Fluorobenzoate degradation in Staphylococcus warneri
Subsystem of 1292.160 (emmamglass/PATHGENN), a genome-scale metabolic model of Staphylococcus warneri. It holds 9 reactions and 3 genes.
The model file names no subsystems; reactions are grouped by the subsystem or pathway that their identifiers have in BiGG, VMH, KEGG or MetaCyc, so a group may be only a fragment of its pathway.
Identifiers like vin:AKJ08_1889 are KEGG genes, often of other species, which seem to stand in for this genome's matching genes.

reaction | equation | compartment | EC | gene rule | PMID
rxn07902_c: 3-fluorocatechol:oxygen 1,2-oxidoreductase | 3-Fluorocatechol + O2 <=> 2-Fluoro-cis,cis-muconate + 2 H+ | cytosol | 1.13.11.1 | vin:AKJ08_1889 | -
rxn07903_c: 4-fluorocatechol:oxygen 1,2-oxidoreductase | 4-Fluorocatechol + O2 <=> 3-Fluoro-cis,cis-muconate + 2 H+ | cytosol | 1.13.11.1 | vin:AKJ08_1889 | -
rxn07908_c: 5-fluoromuconolactone lactonohydrolase | 5-Fluoromuconolactone + H2O <=> F- + 2 H+ + Maleylacetate | cytosol | 3.1.1.45 | llu:AKJ09_01258 | -
rxn07909_c: 4-fluoromuconolactone lactonohydrolase | 4-Fluoromuconolactone + H2O <=> 2 H+ + F- + Maleylacetate | cytosol | 3.1.1.45 | llu:AKJ09_01258 | -
rxn07898_c: 4-fluorobenzoate,NADH:oxygen oxidoreductase (1,2-hydroxylating) | 4-Fluorobenzoate + NADH + O2 + H+ <=> 4-Fluorocyclohexadiene-cis,cis-1,2-diol-1-carboxylate + NAD | cytosol | 1.14.12.10 | dtm:BJL86_1203 | -
rxn07889_c: 2-fluorobenzoate,NADH:oxygen oxidoreductase (1,2-hydroxylating) | 2-Fluorobenzoate + NADH + O2 + H+ <=> 2-Fluorocyclohexadiene-cis,cis-1,2-diol-1-carboxylate + NAD | cytosol | 1.14.12.10 | dtm:BJL86_1203 | -
rxn07896_c: 3-fluorobenzoate,NADH:oxygen oxidoreductase (1,2-hydroxylating) | 3-Fluorobenzoate + NADH + O2 + H+ <=> 3-Fluorocyclohexadiene-cis,cis-1,2-diol-1-carboxylate + NAD | cytosol | 1.14.12.10 | dtm:BJL86_1203 | -
rxn07890_c: 2-fluorobenzoate,NADH:oxygen oxidoreductase (1,2-hydroxylating) | NADH + O2 + H+ + 2-Fluorobenzoate <=> 6-Fluorocyclohexadiene-cis,cis-1,2-diol-1-carboxylate + NAD | cytosol | 1.14.12.10 | dtm:BJL86_1203 | -
rxn07897_c: 3-fluorobenzoate,NADH:oxygen oxidoreductase (1,2-hydroxylating) | NADH + O2 + H+ + 3-Fluorobenzoate <=> 5-Fluorocyclohexadiene-cis,cis-1,2-diol-1-carboxylate + NAD | cytosol | 1.14.12.10 | dtm:BJL86_1203 | -

Genes: vin:AKJ08_1889, llu:AKJ09_01258, dtm:BJL86_1203